One subsystem of Bdivergens1802A (maureencarey/paradigm), a genome-scale metabolic model of an organism or community that the file does not name: 17 reactions and 5 genes.
The model file names no subsystems; reactions are grouped by the subsystem or pathway that their identifiers have in BiGG, VMH, KEGG or MetaCyc, so a group may be only a fragment of its pathway.

1. FAO11
   ATP + 8 CoA + 6 FAD + 7 H2O + Hexadecenoate (n-C16:1) + 7 NAD+ → 8 Acetyl-CoA + AMP + 6 FADH2 + 7 H+ + 7 NADH + Diphosphate  (cytosol)
   Genes: Bdiv_003460-t42_1-p1 and Bdiv_003460-t42_1-p1

2. Fatty acid synthase  n C80   lumped reaction, EC 2.3.1.85
   Acetyl-CoA + 8 H+ + 3 Malonyl CoA C24H33N7O19P3S + 6 NADPH → 3 CO2 + 4 CoA + 2 H2O + 6 NADP+ + Octanoate (n-C8:0)  (cytosol)
   Genes: Bdiv_012900-t42_1-p1

3. Fatty acid synthase  n C100, EC 2.3.1.85
   3 H+ + Malonyl CoA C24H33N7O19P3S + 2 NADPH + Octanoate (n-C8:0) → CO2 + CoA + Decanoate (n-C10:0) + H2O + 2 NADP+  (cytosol)
   Genes: Bdiv_012900-t42_1-p1

4. Fatty acid synthase  n C120, EC 2.3.1.85
   Decanoate (n-C10:0) + 3 H+ + Malonyl CoA C24H33N7O19P3S + 2 NADPH → CO2 + CoA + Dodecanoate (n-C12:0) + H2O + 2 NADP+  (cytosol)
   Genes: Bdiv_012900-t42_1-p1

5. Fatty acid synthase  n C140, EC 2.3.1.85
   Dodecanoate (n-C12:0) + 3 H+ + Malonyl CoA C24H33N7O19P3S + 2 NADPH → CO2 + CoA + H2O + 2 NADP+ + Tetradecanoate (n-C14:0)  (cytosol)
   Genes: Bdiv_012900-t42_1-p1

6. Fatty acid synthase  n C160, EC 2.3.1.85
   3 H+ + Malonyl CoA C24H33N7O19P3S + 2 NADPH + Tetradecanoate (n-C14:0) → CO2 + CoA + H2O + Hexadecanoate (n-C16:0) + 2 NADP+  (cytosol)
   Genes: Bdiv_012900-t42_1-p1

7. Fatty acid synthase  n C180, EC 2.3.1.85
   3 H+ + Hexadecanoate (n-C16:0) + Malonyl CoA C24H33N7O19P3S + 2 NADPH → CO2 + CoA + H2O + 2 NADP+ + Octadecanoate (n-C18:0)  (cytosol)
   Genes: Bdiv_012900-t42_1-p1

8. Fatty acid synthase  n C240   lumped reaction
   9 H+ + 3 Malonyl CoA C24H33N7O19P3S + 6 NADPH + Octadecanoate (n-C18:0) → 3 CO2 + 3 CoA + 3 H2O + 6 NADP+ + Tetracosanoate n C240  (cytosol)
   Genes: Bdiv_039610c-t42_1-p1

9. Fatty acid synthase  n C260
   3 H+ + Malonyl CoA C24H33N7O19P3S + 2 NADPH + Tetracosanoate n C240 → CO2 + CoA + H2O + Hexacosanoate n C260 + 2 NADP+  (cytosol)
   Genes: Bdiv_039610c-t42_1-p1

10. Fatty acid oxidation (octadecanoate)
   ATP + 9 CoA + 8 FAD + 8 H2O + 8 NAD+ + Octadecanoate (n-C18:0) → 9 Acetyl-CoA + AMP + 8 FADH2 + 8 H+ + 8 NADH + Diphosphate  (cytosol)
   Genes: Bdiv_003460-t42_1-p1 and Bdiv_003460-t42_1-p1

11. Fatty acid oxidation (n-C16:0)
   ATP + 8 CoA + 7 FAD + 7 H2O + Hexadecanoate (n-C16:0) + 7 NAD+ → 8 Acetyl-CoA + AMP + 7 FADH2 + 7 H+ + 7 NADH + Diphosphate  (cytosol)
   Genes: Bdiv_003460-t42_1-p1 and Bdiv_003460-t42_1-p1

12. Fatty acid oxidation (tetradecanoate)
   ATP + 7 CoA + 6 FAD + 6 H2O + 6 NAD+ + Tetradecanoate (n-C14:0) → 7 Acetyl-CoA + AMP + 6 FADH2 + 6 H+ + 6 NADH + Diphosphate  (cytosol)
   Genes: Bdiv_003460-t42_1-p1 and Bdiv_003460-t42_1-p1

13. Long-Chain-Fatty-Acid Coenzyme A Ligase
   ATP + CoA + Dodecanoate (n-C12:0) → AMP + Dodecanoyl-CoA (n-C12:0CoA) + Diphosphate  (cytosol)

14. Coniferonic acid:CoA ligase (AMP-forming)
   ATP + Coniferonic acid (18:4(5Z,9Z,12Z,15Z)) + CoA → AMP + Coniferonyl-coa + H+ + Diphosphate  (cytosol)
   Genes: Bdiv_013440-t42_1-p1 or Bdiv_036170c-t42_1-p1

15. Fatty acid  CoA ligase  tetradecenoate, EC 6.2.1.3
   ATP + CoA + Tetradecenoate (n-C14:1) → AMP + Diphosphate + Tetradecenoyl-CoA (n-C14:1CoA)  (cytosol)
   Genes: Bdiv_036170c-t42_1-p1

16. FAO10
   ATP + 9 CoA + 7 FAD + 8 H2O + 8 NAD+ + Octadecenoate (n-C18:1) → 9 Acetyl-CoA + AMP + 7 FADH2 + 8 H+ + 8 NADH + Diphosphate  (cytosol)
   Genes: Bdiv_003460-t42_1-p1 and Bdiv_003460-t42_1-p1

17. Pinolenic acid:CoA ligase (AMP-forming)
   ATP + CoA + Pinolenic acid (18:3(5Z,9Z,12Z)) → AMP + Pinolenyl-coa + Diphosphate  (cytosol)
   Genes: Bdiv_013440-t42_1-p1 or Bdiv_036170c-t42_1-p1

Subsystem: Fatty Acid Metabolism